One subsystem of GCA_036503815.1 (dienerlab/2026_strain_course), a genome-scale metabolic model of an organism or community that the file does not name: 9 reactions and 5 genes.

1. Pyridoxine:NADP+ 4-oxidoreductase, EC 1.1.1.65
   NADP + Pyridoxol <=> H+ + NADPH + Pyridoxal  (cytosol)
   Genes: AP027764_1_2488

2. ATP:pyridoxal 5'-phosphotransferase, EC 2.7.1.35
   ATP + Pyridoxal => H+ + ADP + Pyridoxal phosphate  (cytosol)
   Genes: AP027764_1_1394 or AP027764_1_2238

3. pyridoxine 5'-phosphate oxidase (anaerboic, EC 1.4.3.5
   NAD + Pyridoxine phosphate <=> H+ + NADH + Pyridoxal phosphate  (cytosol)
   Genes: AP027764_1_2236

4. Pyridoxamine:oxygen oxidoreductase (deaminating), EC 1.4.3.5
   H2O + O2 + PM => H2O2 + NH3 + Pyridoxal  (cytosol)
   Genes: AP027764_1_2236

5. Pyridoxine:oxygen oxidoreductase (deaminating), EC 1.4.3.5
   O2 + Pyridoxol => H2O2 + Pyridoxal  (cytosol)
   Genes: AP027764_1_2236 or AP027764_1_3506

6. ATP:pyridoxine 5'-phosphotransferase, EC 2.7.1.35
   ATP + Pyridoxol => H+ + ADP + Pyridoxine phosphate  (cytosol)
   Genes: AP027764_1_1394 or AP027764_1_2238

7. Pyridoxine 5-phosphate:oxygen oxidoreductase (deaminating), EC 1.4.3.5
   O2 + Pyridoxine phosphate => H2O2 + Pyridoxal phosphate  (cytosol)
   Genes: AP027764_1_2236

8. ATP:pyridoxal 5'-phosphotransferase, EC 2.7.1.35
   ATP + PM => H+ + ADP + Pyridoxamine phosphate  (cytosol)
   Genes: AP027764_1_1394 or AP027764_1_2238

9. Pyridoxamine-5'-phosphate:oxygen oxidoreductase (deaminating), EC 1.4.3.5
   H2O + O2 + Pyridoxamine phosphate => H2O2 + NH3 + Pyridoxal phosphate  (cytosol)
   Genes: AP027764_1_2236

Genes: AP027764_1_1394, AP027764_1_2238, AP027764_1_2236, AP027764_1_2488, AP027764_1_3506

Subsystem: pyridoxal 5'-phosphate salvage I